One subsystem of Bdivergens1802A (maureencarey/paradigm), a genome-scale metabolic model of an organism or community that the file does not name: 4 reactions and 3 genes.
The model file names no subsystems; reactions are grouped by the subsystem or pathway that their identifiers have in BiGG, VMH, KEGG or MetaCyc, so a group may be only a fragment of its pathway.

1. ATP synthase (10 protons for three ATP)
   3 ADP [cytosol] + 10 H+ [extracellular space] + 3 Phosphate [cytosol] → 3 ATP [cytosol] + 3 H2O [cytosol] + 7 H+ [cytosol]
   Genes: Bdiv_027340-t42_1-p1 and Bdiv_039150c-t42_1-p1
   MetaNetX MNXR96134

2. NADH dehydrogenase
   3 H+ [cytosol] + NADH [cytosol] + Ubiquinone [cytosol] → 2 H+ [extracellular space] + NAD+ [cytosol] + Ubiquinol [cytosol]
   Genes: Bdiv_001440c-t42_1-p1
   MetaNetX MNXR101877

3. Ferredoxin NADPH linked hydrogenase
   Ferredoxin (oxidized form 4:2) + 2 Hydrogen + NADP+ → Ferredoxin (reduced form 4:2) + 3 H+ + NADPH  (cytosol)
   Genes: Bdiv_001440c-t42_1-p1
   MetaNetX MNXR100760

4. Ferredoxin NADH linked hydrogenase
   Ferredoxin (reduced form 4:2) + 3 H+ + NADH → Ferredoxin (oxidized form 4:2) + 2 Hydrogen + NAD+  (cytosol)
   Genes: Bdiv_001440c-t42_1-p1
   MetaNetX MNXR100759

Subsystem: Energy Metabolism